One subsystem of SRR22360831_bin.3 (ParkinsonLab/Chicken_microbiome), a genome-scale metabolic model of an organism or community that the file does not name: 4 reactions and 1 gene.
The model file names no subsystems; reactions are grouped by the subsystem or pathway that their identifiers have in BiGG, VMH, KEGG or MetaCyc, so a group may be only a fragment of its pathway.

- D-fructose-1,6-bisphosphate <=> Glyceraldehyde3-phosphate + Glycerone-phosphate in the cytosol. D-fructose-1,6-bisphosphate D-glyceraldehyde-3-phosphate-lyase (glycerone-phosphate-forming) (EC 4.1.2.13, 4.1.2.7), encoded by k141_48748_1822_938. KEGG R01068; MetaNetX MNXR99459.
- Sedoheptulose 1,7-bisphosphate <=> Glycerone-phosphate + D-Erythrose4-phosphate in the cytosol. Sedoheptulose 1,7-bisphosphate D-glyceraldehyde-3-phosphate-lyase (EC 4.1.2.13, 4.1.2.7), encoded by k141_48748_1822_938. KEGG R01829; MetaNetX MNXR99461.
- D-fructose-1-phosphate <=> Glycerone-phosphate + D-Glyceraldehyde in the cytosol. D-Fructose 1-phosphate D-glyceraldehyde-3-phosphate-lyase (EC 4.1.2.13, 4.1.2.7), encoded by k141_48748_1822_938. KEGG R02568; MetaNetX MNXR99460.
- 1,6-di-O-phosphonato-beta-D-fructofuranose <=> Glyceraldehyde3-phosphate + Glycerone-phosphate in the cytosol. beta-D-fructose-1,6-bisphosphate D-glyceraldehyde-3-phosphate-lyase (glycerone-phosphate-forming) (EC 4.1.2.13, 4.1.2.7), encoded by k141_48748_1822_938.

Subsystem: sedoheptulose bisphosphate bypass